Cardiolipin Biosynthesis CL(20:5(5Z,8Z,11Z,14Z,17Z)/20:3(11Z,14Z,17Z)/22:5(7Z,10Z,13Z,16Z,19Z)/22:5(4Z,7Z,10Z,13Z,16Z)) (SMP0249132)

Organism: Homo sapiens
Category: Metabolite Pathway / Metabolic

Description:
Cardiolipin (CL) is an important component of the inner mitochondrial membrane where it constitutes about 20% of the total lipid composition. It is essential for the optimal function of numerous enzymes that are involved in mitochondrial energy metabolism (Wikipedia). Cardiolipin biosynthesis occurs mainly in the mitochondria, but there also exists an alternative synthesis route for CDP-diacylglycerol that takes place in the endoplasmic reticulum. This second route may supplement this pathway. All membrane-localized enzymes are coloured dark green in the image. First, dihydroxyacetone phosphate (or glycerone phosphate) from glycolysis is used by the cytosolic enzyme glycerol-3-phosphate dehydrogenase [NAD(+)] to synthesize sn-glycerol 3-phosphate. Second, the mitochondrial outer membrane enzyme glycerol-3-phosphate acyltransferase esterifies an acyl-group to the sn-1 position of sn-glycerol 3-phosphate to form 1-acyl-sn-glycerol 3-phosphate (lysophosphatidic acid or LPA). Third, the enzyme 1-acyl-sn-glycerol-3-phosphate acyltransferase converts LPA into phosphatidic acid (PA or 1,2-diacyl-sn-glycerol 3-phosphate) by esterifying an acyl-group to the sn-2 position of the glycerol backbone. PA is then transferred to the inner mitochondrial membrane to continue cardiolipin synthesis. Fourth, magnesium-dependent phosphatidate cytidylyltransferase catalyzes the conversion of PA into CDP-diacylglycerol. Fifth, CDP-diacylglycerol--glycerol-3-phosphate 3-phosphatidyltransferase synthesizes phosphatidylglycerophosphate (PGP). Sixth, phosphatidylglycerophosphatase and protein-tyrosine phosphatase dephosphorylates PGP to form phosphatidylglycerol (PG). Last, cardiolipin synthase catalyzes the synthesis of cardiolipin by transferring a phosphatidyl group from a second CDP-diacylglycerol to PG. It requires a divalent metal cation cofactor.

Reactions among these elements:
1. Dihydroxyacetone phosphate + NADH => Glycerol 3-phosphate + NAD; enzyme: Glycerol-3-phosphate dehydrogenase [NAD(+)], cytoplasmic (GPD1)
2. Eicosapentaenoyl-CoA + Glycerol 3-phosphate => Coenzyme A + LysoPA(20:5(5Z,8Z,11Z,14Z,17Z)/0:0); enzyme: Glycerol-3-phosphate acyltransferase (GPAM)

Proteins:
Glycerol-3-phosphate dehydrogenase [NAD(+)], cytoplasmic (GPD1, P21695); 1-Acyl-sn-glycerol-3-phosphate acyltransferase epsilon (AGPAT5, Q9NUQ2); Phosphatidate cytidylyltransferase 2 (CDS2, O95674); CDP-diacylglycerol--glycerol-3-phosphate 3-phosphatidyltransferase, mitochondrial (PGS1, Q32NB8); Phosphatidylglycerophosphatase and protein-tyrosine phosphatase 1 (PTPMT1, Q8WUK0); Cardiolipin synthase (CRLS1, Q9UJA2); Glycerol-3-phosphate acyltransferase

Genes in the diagram:
GPAM

Metabolites:
CDP-DG(22:5(7Z,10Z,13Z,16Z,19Z)/22:5(4Z,7Z,10Z,13Z,16Z)); Coenzyme A; Cytidine monophosphate; Cytidine triphosphate; Dihydroxyacetone phosphate; Eicosapentaenoyl-CoA; Eicosatrienoyl-CoA; Glycerol 3-phosphate; Hydrogen Ion; LysoPA(20:5(5Z,8Z,11Z,14Z,17Z)/0:0); NAD; NADH; PG(16:0/16:0); Phosphate; Pyrophosphate; Water

References:
PMID 16678169, PMID 21173190, PMID 22409430, PMID 18238778, PMID 24549054, PMID 7772607, PMID 14702039, PMID 17974005